CP000712 (sDiegoMart/coralme): Methionine Metabolism
Organism: an organism or community that the file does not name
11 reactions and 13 genes.
The model file names no subsystems; reactions are grouped by the subsystem or pathway that their identifiers have in BiGG, VMH, KEGG or MetaCyc, so a group may be only a fragment of its pathway.

1. Adenosylhomocysteinase, EC 3.3.1.1
   H2O + S-Adenosyl-L-homocysteine <-> Adenosine + L-Homocysteine  (cytosol)
   Genes: G_PA14_05620

2. Methionine synthase, EC 2.1.1.13, 2.1.1.14
   5-Methyltetrahydrofolate + L-Homocysteine -> H+ + L-Methionine + 5,6,7,8-Tetrahydrofolate  (cytosol)
   Genes: G_PA14_40670 or G_PA14_39590

3. Methionine adenosyltransferase, EC 2.5.1.6
   ATP + H2O + L-Methionine -> Phosphate + Diphosphate + S-Adenosyl-L-methionine  (cytosol)
   Genes: G_PA14_07090

4. Methionine oxidation (spontaneous)
   Hydrogen peroxide + L-Methionine -> H2O + L-Methionine Sulfoxide  (cytosol)
   Genes: G_PA_s0001

5. L-methionine-S-oxide reductase, EC 1.8.4.13, 1.8.4.14, 1.8.4.11
   Reduced thioredoxin + L-Methionine Sulfoxide -> H2O + L-Methionine + Oxidized thioredoxin  (cytosol)
   Genes: ((G_PA14_66330 or G_PA14_27570) and G_PA14_69200) or ((G_PA14_66330 or G_PA14_27570) and G_PA14_11340)

6. Methionine oxidation 2 (spontaneous)
   Hydrogen peroxide + L-Methionine -> H2O + L-methionine-R-sulfoxide  (cytosol)
   Genes: G_PA_s0001

7. L-methionine-R-sulfoxide reductase, EC 1.8.4.14, 1.8.4.11
   Reduced thioredoxin + L-methionine-R-sulfoxide -> H2O + L-Methionine + Oxidized thioredoxin  (cytosol)
   Genes: ((G_PA14_66330 or G_PA14_27570) and G_PA14_69200) or ((G_PA14_66330 or G_PA14_27570) and G_PA14_11340)

8. Homoserine O trans acetylase, EC 2.3.1.31
   Acetyl-CoA + L-Homoserine <-> Coenzyme A + O Acetyl L homoserine  (cytosol)
   Genes: G_PA14_05080 and G_PA14_05070

9. O acetylhomoserine  thiol  lyase, EC 2.5.1.49, 2.5.1.-
   O Acetyl L homoserine + Hydrogen sulfide -> H+ + Acetate + L-Homocysteine  (cytosol)
   Genes: G_PA14_66440 or G_PA14_23930

10. O-succinylhomoserine lyase (L-cysteine), EC 2.5.1.48, 2.5.1.-
   L-Cysteine + O-Succinyl-L-homoserine -> H+ + Succinate + L-Cystathionine  (cytosol)
   Genes: G_PA14_23930

11. O succinylhomoserine lyase  elimination   reversible, EC 2.5.1.48, 4.2.99.9, 4.3.1.-, 2.5.1.-
   H2O + O-Succinyl-L-homoserine -> Ammonium + H+ + 2-Oxobutanoate + Succinate  (cytosol)
   Genes: G_PA14_23930